Path2Models BMID000000141536: Lysine degradation
Organism: Thermoanaerobacter mathranii (strain DSM 11426 / CIP 108742 / A3)
1 reaction and 1 gene.
The model assigns no subsystems; reactions are grouped by the KEGG pathway of their KEGG reaction, so a group may be only a fragment of its pathway. Arrows are two-way because the pipeline did not curate directions.

1. L-lysine carboxy-lyase (cadaverine-forming), EC 4.1.1.18
   H(+) + L-lysinium(1+) <=> CO(2) + cadaverine  (intracellular)
   Genes: Tmath_0142
   KEGG R00462